One subsystem of E. coli iJR904 (bioasp/meneco-pp), a genome-scale metabolic model of an organism or community that the file does not name: 19 reactions.
The model file names no subsystems; reactions are grouped by the subsystem or pathway that their identifiers have in BiGG, VMH, KEGG or MetaCyc, so a group may be only a fragment of its pathway.

1. Alanyl-tRNA synthetase, EC 6.1.1.7
   ala-L + ATP C10H12N5O13P3 + TRNA(Ala) => Diphosphate + AMP C10H12N5O7P + L-Alanyl-tRNA(Ala)  (cytosol)

2. Arginyl-tRNA synthetase, EC 6.1.1.19
   arg-L + ATP C10H12N5O13P3 + TRNA(Arg) => L-Arginyl-tRNA(Arg) + Diphosphate + AMP C10H12N5O7P  (cytosol)

3. Asparaginyl-tRNA synthetase, EC 6.1.1.22
   asn-L + ATP C10H12N5O13P3 + TRNA Asn C10H17O10PR2 => L-Asparaginyl-tRNA(Asn) + Diphosphate + AMP C10H12N5O7P  (cytosol)

4. Aspartyl-tRNA synthetase, EC 6.1.1.12, 6.1.1.23
   asp-L + ATP C10H12N5O13P3 + TRNA(Asp) => L-Aspartyl-tRNA(Asp) + Diphosphate + AMP C10H12N5O7P  (cytosol)

5. Glutaminyl-tRNA synthetase, EC 6.1.1.18
   ATP C10H12N5O13P3 + gln-L + TRNA(Gln) => L-Glutaminyl-tRNA(Gln) + Diphosphate + AMP C10H12N5O7P  (cytosol)

6. Glycyl-tRNA synthetase, EC 6.1.1.14
   ATP C10H12N5O13P3 + Glycine + TRNA(Gly) => Glycyl-tRNA(Gly) + Diphosphate + AMP C10H12N5O7P  (cytosol)

7. Histidyl-tRNA synthetase, EC 6.1.1.21
   ATP C10H12N5O13P3 + his-L + TRNA(His) => L-Histidyl-tRNA(His) + Diphosphate + AMP C10H12N5O7P  (cytosol)

8. Isoleucyl-tRNA synthetase, EC 6.1.1.5
   ATP C10H12N5O13P3 + ile-L + TRNA(Ile) => Diphosphate + AMP C10H12N5O7P + L-Isoleucyl-tRNA(Ile)  (cytosol)

9. Leucyl-tRNA synthetase, EC 6.1.1.4
   ATP C10H12N5O13P3 + leu-L + TRNA(Leu) => Diphosphate + L-Leucyl-tRNA(Leu) + AMP C10H12N5O7P  (cytosol)

10. Lysyl-tRNA synthetase, EC 6.1.1.6
   ATP C10H12N5O13P3 + lys-L + TRNA(Lys) => L-Lysine-tRNA (Lys) + Diphosphate + AMP C10H12N5O7P  (cytosol)

11. Methionyl-tRNA synthetase, EC 6.1.1.10
   ATP C10H12N5O13P3 + met-L + TRNA(Met) => L-Methionyl-tRNA (Met) + Diphosphate + AMP C10H12N5O7P  (cytosol)

12. Methionyl-tRNA formyltransferase, EC 2.1.2.9
   10-Formyltetrahydrofolate + L-Methionyl-tRNA (Met) => H+ + N-Formylmethionyl-tRNA + 5,6,7,8-Tetrahydrofolate  (cytosol)

13. Phenylalanyl-tRNA synthetase, EC 6.1.1.20
   ATP C10H12N5O13P3 + phe-L + TRNA(Phe) => L-Phenylalanyl-tRNA(Phe) + Diphosphate + AMP C10H12N5O7P  (cytosol)

14. Seryl-tRNA synthetase, EC 6.1.1.11
   ATP C10H12N5O13P3 + ser-L + TRNA(Ser) => L-Seryl-tRNA(Ser) + Diphosphate + AMP C10H12N5O7P  (cytosol)

15. Seryl-tRNA synthetase (selenocystein), EC 6.1.1.11
   ATP C10H12N5O13P3 + ser-L + TRNA(SeCys) => Diphosphate + AMP C10H12N5O7P  (cytosol)

16. Threonyl-tRNA synthetase, EC 6.1.1.3
   ATP C10H12N5O13P3 + thr-L + TRNA(Thr) => L-Threonyl-tRNA(Thr) + Diphosphate + AMP C10H12N5O7P  (cytosol)

17. Tryptophanyl-tRNA synthetase, EC 6.1.1.2
   ATP C10H12N5O13P3 + TRNA(Trp) + trp-L => L-Tryptophanyl-tRNA(Trp) + Diphosphate + AMP C10H12N5O7P  (cytosol)

18. Tyrosyl-tRNA synthetase, EC 6.1.1.1
   ATP C10H12N5O13P3 + TRNA(Tyr) + tyr-L => L-Tyrosyl-tRNA(Tyr) + Diphosphate + AMP C10H12N5O7P  (cytosol)

19. Valyl-tRNA synthetase, EC 6.1.1.9
   ATP C10H12N5O13P3 + TRNA(Val) + val-L => L-Valyl-tRNA(Val) + Diphosphate + AMP C10H12N5O7P  (cytosol)

Subsystem: tRNA charging